# Pyruvate metabolism - Marivivens sp. LCG002
KEGG pathway malc00620
Organism: Marivivens sp. LCG002 (Prokaryotes > Bacteria > Alphaproteobacteria > Marivivens)
Genes are placed on KEGG's reference pathway by orthology. The organism may not use every step.
Class: Metabolism > Carbohydrate metabolism

Pyruvate oxidation, pyruvate => acetyl-CoA (module M00307, complete in this genome):
1. Pyruvate + Thiamin diphosphate => 2-(alpha-Hydroxyethyl)thiamine diphosphate. Pyruvate + Thiamin diphosphate <=> 2-(alpha-Hydroxyethyl)thiamine diphosphate + CO2 (R00014, EC 1.2.4.1). Catalysed by pyruvate dehydrogenase E1 component subunit alpha: pdhA (QQG91_07450); pyruvate dehydrogenase E1 component subunit beta: QQG91_07455.
2. 2-(alpha-Hydroxyethyl)thiamine diphosphate + Enzyme N6-(lipoyl)lysine <=> [Dihydrolipoyllysine-residue acetyltransferase] S-acetyldihydrolipoyllysine + Thiamin diphosphate (R03270, EC 1.2.4.1). Catalysed by pyruvate dehydrogenase E1 component subunit alpha: pdhA; pyruvate dehydrogenase E1 component subunit beta: QQG91_07455.
3. [Dihydrolipoyllysine-residue acetyltransferase] S-acetyldihydrolipoyllysine <=> Acetyl-CoA + Enzyme N6-(dihydrolipoyl)lysine. Acetyl-CoA + Enzyme N6-(dihydrolipoyl)lysine <=> CoA + [Dihydrolipoyllysine-residue acetyltransferase] S-acetyldihydrolipoyllysine (R02569, EC 2.3.1.12). Catalysed by pyruvate dehydrogenase E2 component (dihydrolipoyllysine-residue acetyltransferase): QQG91_07460.
Alternative to steps 1-3: Pyruvate => Acetyl-CoA. Pyruvate + CoA + NAD+ <=> Acetyl-CoA + CO2 + NADH + H+ (R00209, EC 1.2.1.104). Catalysed by pyruvate dehydrogenase E1 component subunit alpha: pdhA; pyruvate dehydrogenase E1 component subunit beta: QQG91_07455; dihydrolipoyl dehydrogenase: lpdA (QQG91_05065), lpdA (QQG91_11260); pyruvate dehydrogenase E2 component (dihydrolipoyllysine-residue acetyltransferase): QQG91_07460.
4. Enzyme N6-(dihydrolipoyl)lysine <=> Enzyme N6-(lipoyl)lysine. Enzyme N6-(dihydrolipoyl)lysine + NAD+ <=> Enzyme N6-(lipoyl)lysine + NADH + H+ (R07618, EC 1.8.1.4). Catalysed by dihydrolipoyl dehydrogenase: lpdA.

CAM (Crassulacean acid metabolism), light (module M00169, complete in this genome):
1. (S)-Malate <=> Pyruvate + CO2. (S)-Malate + NADP+ <=> Pyruvate + CO2 + NADPH + H+ (R00216, EC 1.1.1.40). Catalysed by malate dehydrogenase (oxaloacetate-decarboxylating)(NADP+): QQG91_03205, QQG91_14105.
2. Pyruvate <=> Phosphoenolpyruvate. ATP + Pyruvate + Orthophosphate <=> AMP + Phosphoenolpyruvate + Diphosphate (R00206, EC 2.7.9.1). Catalysed by pyruvate, orthophosphate dikinase: QQG91_09405.

Further reactions:
Oxaloacetate <=> (S)-Malate. (S)-Malate + NAD+ <=> Oxaloacetate + NADH + H+ (R00342, EC 1.1.1.37). Catalysed by malate dehydrogenase: mdh (QQG91_11215).
Phosphoenolpyruvate => Pyruvate. ATP + Pyruvate <=> ADP + Phosphoenolpyruvate (R00200, EC 2.7.1.40). Catalysed by pyruvate kinase: pyk (QQG91_12745).
Acetate <=> Acetyl adenylate. ATP + Acetate <=> Diphosphate + Acetyl adenylate (R00316, EC 6.2.1.1). Catalysed by acetyl-CoA synthetase: acs (QQG91_08170), acs (QQG91_15515).
Acetyl adenylate <=> Acetyl-CoA. Acetyl adenylate + CoA <=> AMP + Acetyl-CoA (R00236, EC 6.2.1.1). Catalysed by acetyl-CoA synthetase: acs.
Acetyl-CoA => Acetoacetyl-CoA. 2 Acetyl-CoA <=> CoA + Acetoacetyl-CoA (R00238, EC 2.3.1.9). Catalysed by acetyl-CoA C-acetyltransferase: QQG91_03080, QQG91_03260, QQG91_13000.
Acetyl-CoA => (S)-Malate. (S)-Malate + CoA <=> Acetyl-CoA + H2O + Glyoxylate (R00472, EC 2.3.3.9). Catalysed by malate synthase: QQG91_10645.
Pyruvate => Oxaloacetate. ATP + Pyruvate + HCO3- <=> ADP + Orthophosphate + Oxaloacetate (R00344, EC 6.4.1.1). Catalysed by pyruvate carboxylase: QQG91_04100.
Acetyl-CoA => Malonyl-CoA. ATP + Acetyl-CoA + HCO3- <=> ADP + Orthophosphate + Malonyl-CoA (R00742, EC 6.4.1.2). Catalysed by acetyl-CoA carboxylase, biotin carboxylase subunit: accC (QQG91_08180); acetyl-CoA carboxylase carboxyl transferase subunit alpha: QQG91_12780; acetyl-CoA carboxylase carboxyl transferase subunit beta: accD (QQG91_00505); acetyl-CoA carboxylase biotin carboxyl carrier protein: accB (QQG91_08175).
Acetyl-CoA => alpha-Isopropylmalate. alpha-Isopropylmalate + CoA <=> Acetyl-CoA + 3-Methyl-2-oxobutanoic acid + H2O (R01213, EC 2.3.3.13). Catalysed by 2-isopropylmalate synthase: QQG91_02425, cimA (QQG91_05935).
(R)-Lactate => Pyruvate. (R)-Lactate + 2 Ferricytochrome c <=> Pyruvate + 2 Ferrocytochrome c + 2 H+ (R00197, EC 1.1.2.4). Catalysed by D-lactate dehydrogenase (cytochrome): QQG91_04240, QQG91_12055, QQG91_15015.
Oxaloacetate <=> Phosphoenolpyruvate. ATP + Oxaloacetate <=> ADP + Phosphoenolpyruvate + CO2 (R00341, EC 4.1.1.49). Catalysed by phosphoenolpyruvate carboxykinase (ATP): QQG91_00990.
Phosphoenolpyruvate => Pyruvate. Nucleoside triphosphate + Pyruvate <=> NDP + Phosphoenolpyruvate (R02320, EC 2.7.1.40). Catalysed by pyruvate kinase: pyk.
(S)-Malate <=> Fumarate. (S)-Malate <=> Fumarate + H2O (R01082, EC 4.2.1.2). Catalysed by fumarate hydratase, class I: QQG91_14800.
Acetaldehyde <=> Acetate. Acetaldehyde + NAD+ + H2O <=> Acetate + NADH + H+ (R00710, EC 1.2.1.3). Catalysed by aldehyde dehydrogenase (NAD+): QQG91_13355, QQG91_15050.
Acetaldehyde <=> Acetate. Acetaldehyde + NADP+ + H2O <=> Acetate + NADPH + H+ (R00711, EC 1.2.1.-). Catalysed by aldehyde dehydrogenase: QQG91_12285.
Ethanol <=> Acetaldehyde. Ethanol + NAD+ <=> Acetaldehyde + NADH + H+ (R00754, EC 1.1.1.1). Catalysed by S-(hydroxymethyl)glutathione dehydrogenase / alcohol dehydrogenase: QQG91_00325.
(R)-S-Lactoylglutathione => (R)-Lactate. (R)-S-Lactoylglutathione + H2O <=> Glutathione + (R)-Lactate (R01736, EC 3.1.2.6). Catalysed by hydroxyacylglutathione hydrolase: gloB (QQG91_10575).
(R)-S-Lactoylglutathione <=> Methylglyoxal. (R)-S-Lactoylglutathione <=> Glutathione + Methylglyoxal (R02530, EC 4.4.1.5). Catalysed by lactoylglutathione lyase: QQG91_09765.
Ethanol <=> Acetaldehyde. Ethanol + 2 Ferricytochrome c <=> 2 Ferrocytochrome c + Acetaldehyde + 2 H+ (R05198, EC 1.1.2.8). Catalysed by alcohol dehydrogenase (cytochrome c): QQG91_04740.

Other genes on the map:
QQG91_11940: alpha-hydroxy acid oxidase [K29125; EC 1.1.5.15]
QQG91_01815: glyoxylate/hydroxypyruvate reductase

Modules complete in this genome:
Pyruvate oxidation, pyruvate => acetyl-CoA (M00307)
CAM (Crassulacean acid metabolism), light (M00169)
